Reactions with no subsystem in Clostridium botulinum (strain Hall / ATCC 3502 / NCTC 13319 / Type A) (part 2 of 5)
Subsystem of Path2Models BMID000000140359, a genome-scale metabolic model of Clostridium botulinum (strain Hall / ATCC 3502 / NCTC 13319 / Type A). It holds 620 reactions and 400 genes.

- H(+) + H(+) + 3-ureido-isobutyrate + H2O <-> CO(2) + NH4(+) + (R)-3-aminoisobutyric acid zwitterion in the intracellular. MNXR55115_i (EC 3.5.1.6), encoded by MetaCyc_GIWX_1731_MONOMER.
- (S)-3-methyl-2-oxovalerate + an [apo BCAA dehydrogenase E2 protein] N6-lipoyl-L-lysine <-> [lipoamide acyltransferase] N6-S-[2-methylbutanoyl]dihydrolipoyl-L-lysine + CO(2) in the intracellular. MNXR20554_i (EC 1.2.4.4), no gene assigned.
- 2-methylbutanoyl-CoA + an [apo BCAA dehydrogenase E2 protein] N6-dihydrolipoyl-L-lysine <-> [lipoamide acyltransferase] N6-S-[2-methylbutanoyl]dihydrolipoyl-L-lysine + CoA in the intracellular. MNXR37192_i (EC 2.3.1.168), no gene assigned.
- CoA + (S)-3-methyl-2-oxovalerate + NAD(+) <-> NADH(2-) + CO(2) + 2-methylbutanoyl-CoA in the intracellular. (S)-3-methyl-2-oxopentanoate:NAD+ 2-oxidoreductase (CoA-methylbutanoylating) (EC 1.2.1.-, 1.2.1.25), encoded by MetaCyc_GIWX_1628_MONOMER.
- an oxidized electron-transfer flavoprotein + 2-methylbutanoyl-CoA <-> a reduced electron-transfer flavoprotein + 2-methylbut-2-enoyl-CoA in the intracellular. MNXR36760_i (EC 1.3.8.5), no gene assigned.
- an oxidized electron-transfer flavoprotein + a short-chain 2,3,4-saturated fatty acyl CoA <-> a reduced electron-transfer flavoprotein + a short-chain trans-2,3-dehydroacyl-CoA in the intracellular. MNXR62994_i (EC 1.3.8.1), encoded by MetaCyc_GIWX_3070_MONOMER.
- crotonoyl-CoA(4-) + a reduced electron-transfer flavoprotein <-> an oxidized electron-transfer flavoprotein + butanoyl-CoA in the intracellular. MNXR20180_i (EC 1.3.8.1), no gene assigned.
- an oxidized electron-transfer flavoprotein + decanoyl-CoA <-> a reduced electron-transfer flavoprotein + trans-dec-2-enoyl-CoA in the intracellular. MNXR63112_i (EC 1.3.8.7), encoded by MetaCyc_GIWX_2106_MONOMER or MetaCyc_GIWX_2683_MONOMER or MetaCyc_GIWX_3178_MONOMER.
- an oxidized electron-transfer flavoprotein + a medium-chain 2,3,4-saturated fatty acyl CoA <-> a reduced electron-transfer flavoprotein + a medium-chain trans-2,3-dehydroacyl-CoA in the intracellular. MNXR62459_i (EC 1.3.8.7), encoded by MetaCyc_GIWX_2106_MONOMER or MetaCyc_GIWX_2683_MONOMER or MetaCyc_GIWX_3178_MONOMER.
- an oxidized electron-transfer flavoprotein + a 2,3,4-saturated fatty acyl CoA <-> a reduced electron-transfer flavoprotein + a trans-2-enoyl-CoA in the intracellular. MNXR61857_i (EC 1.3.8.-), encoded by MetaCyc_GIWX_2106_MONOMER or MetaCyc_GIWX_2683_MONOMER or MetaCyc_GIWX_3178_MONOMER.
- H2O + a trans-2-enoyl-CoA <-> a (3S)-3-hydroxyacyl-CoA in the intracellular. MNXR20333_i (EC 4.2.1.17, 4.2.1.74), encoded by MetaCyc_GIWX_3073_MONOMER.
- a (3R)-3-hydroxyacyl-CoA <-> a (3S)-3-hydroxyacyl-CoA in the intracellular. MNXR20609_i (EC 5.1.2.3), no gene assigned.
- H(+) + NADH(2-) + 3-oxo-fatty acyl-CoA(4-) <-> a (3S)-3-hydroxyacyl-CoA + NAD(+) in the intracellular. MNXR61444_i (EC 1.1.1.211, 1.1.1.35), encoded by MetaCyc_GIWX_3072_MONOMER.
- H(+) + NADH(2-) + 2-methylbutanal <-> 2-methylbutan-1-ol + NAD(+) in the intracellular. MNXR22908_i (EC 1.1.1.1), encoded by MetaCyc_GIWX_378_MONOMER or MetaCyc_GIWX_1444_MONOMER or MetaCyc_GIWX_2036_MONOMER.
- H(+) + NADH(2-) + (5-hydroxyindol-3-yl)acetaldehyde <-> NAD(+) + 5-hydroxytryptophol in the intracellular. MNXR21032_i (EC 1.1.1.1), encoded by MetaCyc_GIWX_378_MONOMER or MetaCyc_GIWX_1444_MONOMER or MetaCyc_GIWX_2036_MONOMER.
- H(+) + NADH(2-) + isobutyraldehyde <-> isobutanol + NAD(+) in the intracellular. MNXR22890_i (EC 1.1.1.1), encoded by MetaCyc_GIWX_378_MONOMER or MetaCyc_GIWX_1444_MONOMER or MetaCyc_GIWX_2036_MONOMER.
- H(+) + NADH(2-) + L-glutamine residue <-> an ubiquinol + NAD(+) in the intracellular. MNXR63912_i (EC 1.6.5.3, 1.6.5.9), encoded by MetaCyc_GIWX_2298_MONOMER.
- (S)-dihydroorotate + L-glutamine residue <-> an ubiquinol + orotate in the intracellular. MNXR63948_i (EC 1.3.5.2, 1.3.99.11), encoded by MetaCyc_GIWX_3108_MONOMER.
- beta-D-glucose + L-glutamine residue <-> an ubiquinol + D-glucono-1,5-lactone in the intracellular. MNXR61961_i (EC 1.1.5.2), no gene assigned.
- 5 H(+) + NADH(2-) + L-glutamine residue <-> 4 H(+) + an ubiquinol + NAD(+) in the intracellular. MNXR62045_i (EC 1.6.5.3), encoded by MetaCyc_GIWX_2298_MONOMER.
- nitrite + H2O + L-glutamine residue <-> an ubiquinol + nitrate in the intracellular. MNXR63940_i (EC 1.7.99.4), encoded by MetaCyc_GIWX_1340_MONOMER.
- L-glutamine residue + sn-glycerol 3-phosphate(2-) <-> an ubiquinol + glycerone phosphate in the intracellular. MNXR63900_i (EC 1.1.5.3), no gene assigned.
- fluoroacetaldehyde + glycerone phosphate <-> 5-fluoro-5-deoxy-d-ribulose-1-phosphate in the intracellular. MNXR21689_i, no gene assigned.
- 5-fluoro-5-deoxy-D-ribose-1-phosphate <-> 5-fluoro-5-deoxy-d-ribulose-1-phosphate in the intracellular. MNXR21688_i (EC 5.3.1.-), encoded by MetaCyc_GIWX_1276_MONOMER.
- pyruvate + glycerone phosphate <-> glycerone + phosphoenolpyruvate in the intracellular. Phosphoenolpyruvate:glycerone phosphotransferase (EC 2.7.1.121), encoded by MetaCyc_GIWX_999_MONOMER.
- pyruvate + 3'-phospho-L-histidine <-> a [protein]-L-histidine + phosphoenolpyruvate in the intracellular. MNXR61613_i (EC 2.7.3.9), encoded by MetaCyc_GIWX_3329_MONOMER.
- 3'-phospho-L-histidine + alpha-lactose <-> lactose 6-phosphate + a [protein]-L-histidine in the intracellular. MNXR62005_i (EC 2.7.1.69), encoded by MetaCyc_GIWX_680_MONOMER or MetaCyc_GIWX_904_MONOMER or MetaCyc_GIWX_1334_MONOMER or MetaCyc_GIWX_1352_MONOMER or MetaCyc_GIWX_1901_MONOMER or MetaCyc_GIWX_1905_MONOMER or MetaCyc_GIWX_2679_MONOMER or MetaCyc_GIWX_3306_MONOMER or MetaCyc_GIWX_3308_MONOMER.
- H2O + a [protein]-L-histidine + D-fructofuranose 1-phosphate(2-) <-> keto-D-fructose + 3'-phospho-L-histidine in the intracellular. MNXR61950_i (EC 2.7.1.69), encoded by MetaCyc_GIWX_680_MONOMER or MetaCyc_GIWX_904_MONOMER or MetaCyc_GIWX_1334_MONOMER or MetaCyc_GIWX_1352_MONOMER or MetaCyc_GIWX_1901_MONOMER or MetaCyc_GIWX_1905_MONOMER or MetaCyc_GIWX_2679_MONOMER or MetaCyc_GIWX_3306_MONOMER or MetaCyc_GIWX_3308_MONOMER.
- H(+) + NADH(2-) + keto-D-fructose <-> D-glucitol + NAD(+) in the intracellular. MNXR21907_i (EC 1.1.1.14), encoded by MetaCyc_GIWX_3310_MONOMER.
- H(+) + NADH(2-) + 3-indoleglycolaldehyde <-> NAD(+) + indole-3-glycol in the intracellular. MNXR22689_i (EC 1.1.1.1), encoded by MetaCyc_GIWX_378_MONOMER or MetaCyc_GIWX_1444_MONOMER or MetaCyc_GIWX_2036_MONOMER.
- H(+) + NADH(2-) + 3-methylbutanal <-> isoamylol + NAD(+) in the intracellular. 3-Methylbutanol:NAD(P) oxidoreductase (EC 1.1.1.1, 1.1.1.265), encoded by MetaCyc_GIWX_378_MONOMER or MetaCyc_GIWX_1444_MONOMER or MetaCyc_GIWX_2036_MONOMER.
- phytol + NAD(+) <-> phytenal: C20H38O + NADH(2-) + H(+) in the intracellular. RXN66-478, no gene assigned.
- H(+) + NADH(2-) + ketone <-> a secondary alcohol + NAD(+) in the intracellular. Secondary_alcohol:NAD+ oxidoreductase (EC 1.1.1.1, 1.1.1.-), encoded by MetaCyc_GIWX_378_MONOMER or MetaCyc_GIWX_1444_MONOMER or MetaCyc_GIWX_2036_MONOMER.
- H(+) + NADH(2-) + 3-methylthiopropanal <-> 3-methylthiopropanol + NAD(+) in the intracellular. MNXR22914_i (EC 1.1.1.1), encoded by MetaCyc_GIWX_378_MONOMER or MetaCyc_GIWX_1444_MONOMER or MetaCyc_GIWX_2036_MONOMER.
- H(+) + NADH(2-) + 3-methoxy-4-hydroxyphenylglycolaldehyde <-> 3-methoxy-4-hydroxyphenylglycol + NAD(+) in the intracellular. MNXR21100_i (EC 1.1.1.1), encoded by MetaCyc_GIWX_378_MONOMER or MetaCyc_GIWX_1444_MONOMER or MetaCyc_GIWX_2036_MONOMER.
- H(+) + NADH(2-) + isobutyryl-CoA <-> CoA + isobutyraldehyde + NAD(+) in the intracellular. MNXR63156_i (EC 1.2.1.10), encoded by MetaCyc_GIWX_2018_MONOMER.
- H(+) + 3-methyl-2-oxobutanoate <-> CO(2) + isobutyraldehyde in the intracellular. MNXR22886_i (EC 4.1.1.72), no gene assigned.
- H2O + carbon monoxide + an oxidized electron acceptor <-> CO(2) + AH2 in the intracellular. MNXR58298_i (EC 1.2.99.2), encoded by MetaCyc_GIWX_1339_MONOMER.
- pyruvate + AH2 <-> (R)-lactate + an oxidized electron acceptor in the intracellular. (R)-2-hydroxy-acid:acceptor 2-oxidoreductase (EC 1.1.99.6), encoded by MetaCyc_GIWX_3504_MONOMER.
- H(+) + 2-acetyllactate + an oxidized electron acceptor <-> CO(2) + butane-2,3-dione + AH2 in the intracellular. MNXR63289_i, no gene assigned.
- 2-Hydroxymuconate semialdehyde + CO(2) <-> H(+) + H(+) + 2-hydroxy-5-carboxymuconate-6-semialdehyde in the intracellular. MNXR62231_i, no gene assigned.
- H(+) + 2-hydroxy-5-carboxymuconate-6-semialdehyde <-> 3,4-dihydroxybenzoate + dioxygen in the intracellular. MNXR21085_i, no gene assigned.
- 2 H(+) + 2 superoxide <-> hydrogen peroxide + dioxygen in the intracellular. superoxide:superoxide oxidoreductase (EC 1.15.1.1), encoded by MetaCyc_GIWX_2170_MONOMER.
- dioxygen + dinitrogen <-> 2 nitric oxide in the intracellular. R09996, no gene assigned.
- H2O + 2 ferricytochrome c + dinitrogen oxide <-> 2 H(+) + 2 a reduced c-type cytochrome + 2 nitric oxide in the intracellular. MNXR62050_i (EC 1.7.2.5), no gene assigned.
- H2O + 2 ferricytochrome c + dinitrogen <-> 2 H(+) + 2 a reduced c-type cytochrome + dinitrogen oxide in the intracellular. MNXR62554_i (EC 1.7.2.4), no gene assigned.
- 3 H(+) + a reduced c-type cytochrome + nitric oxide <-> ferricytochrome c + hydroxylamine in the intracellular. MNXR63083_i (EC 1.7.2.-), no gene assigned.
- 7 H(+) + nitrite + 6 a reduced c-type cytochrome <-> NH4(+) + 2 H2O + 6 ferricytochrome c in the intracellular. MNXR61471_i (EC 1.7.2.2), encoded by MetaCyc_GIWX_1687_MONOMER.
- H2O + nitric oxide + ferricytochrome c <-> 2 H(+) + nitrite + a reduced c-type cytochrome in the intracellular. MNXR62051_i (EC 1.7.2.1), encoded by MetaCyc_GIWX_1687_MONOMER.
- 7 H(+) + nitrite + 6 a reduced cytochrome c552 <-> 6 an oxidized cytochrome c552 + NH4(+) + 2 H2O in the intracellular. MNXR24220_i (EC 1.7.2.2), encoded by MetaCyc_GIWX_1687_MONOMER.
- H2O + cystathionine <-> homocysteine zwitterion + NH4(+) + pyruvate in the intracellular. Cystathionine L-homocysteine-lyase (deaminating) (EC 4.4.1.8), encoded by CLC_0782 or CLC_1437 or CLC_1908.
- H(+) + pyridoxal 5'-phosphate + 4 H2O + phosphate <-> NH4(+) + D-glyceraldehyde 3-phosphate + D-ribose 5-phosphate in the intracellular. pyridoxal 5'-phosphate synthase (glutamine hydrolyzing) (EC 4.3.3.6), encoded by MetaCyc_GIWX_2640_MONOMER.
- H(+) + pyridoxal 5'-phosphate + 3 H2O + L-glutamate + phosphate <-> L-glutamine zwitterion + D-glyceraldehyde 3-phosphate + D-ribose 5-phosphate in the intracellular. pyridoxal 5'-phosphate synthase (glutamine hydrolyzing) (EC 4.3.3.6), encoded by MetaCyc_GIWX_2640_MONOMER.
- H(+) + ADP + D-ribose 5-phosphate <-> aldehydo-D-ribose + ATP in the intracellular. MNXR62118_i (EC 2.7.1.15), encoded by MetaCyc_GIWX_1563_MONOMER.
- H2O + adenosine <-> adenine + aldehydo-D-ribose in the intracellular. MNXR20082_i (EC 3.2.2.7), no gene assigned.
- H2O + guanosine <-> aldehydo-D-ribose + guanine in the intracellular. MNXR24172_i (EC 3.2.2.1), no gene assigned.
- H2O + cytidine <-> aldehydo-D-ribose + cytosine in the intracellular. MNXR5507_i (EC 3.2.2.-), no gene assigned.
- H2O + uridine <-> uracil + aldehydo-D-ribose in the intracellular. MNXR6175_i (EC 3.2.2.3), no gene assigned.
- beta-D-ribose <-> aldehydo-D-ribose in the intracellular. MNXR24255_i, no gene assigned.
- uracil + an AP(apurinic or apyrimidinic) site created by glycosylic bond cleavage <-> a DNA with uracil in the intracellular. MNXR24137_i (EC 3.2.2.27), encoded by MetaCyc_GIWX_59_MONOMER or MetaCyc_GIWX_101_MONOMER.
- 7-ammoniomethyl-7-deazaguanine + a guanine34 in tRNA <-> a 7-aminomethyl-7-deazaguanosine34 in tRNA + guanine in the intracellular. MNXR63854_i (EC 2.4.2.29), encoded by MetaCyc_GIWX_2933_MONOMER.
- 2 H(+) + an epoxyqueuosine34 in tRNA + adenine + L-methionine zwitterion <-> a 7-aminomethyl-7-deazaguanosine34 in tRNA + S-adenosyl-L-methionine in the intracellular. MNXR24120_i (EC 2.4.99.17), encoded by MetaCyc_GIWX_2934_MONOMER.
- S-adenosyl-L-methionine + an inactive ribonucleoside triphosphate reductase <-> an active ribonucleoside triphosphate reductase + 5'-deoxyadenosine + L-methionine zwitterion in the intracellular. MNXR20781_i (EC 1.97.1.-), encoded by MetaCyc_GIWX_1025_MONOMER.
- thioredoxin + a protein-L-methionine-(R)-S-oxide <-> thioredoxin disulfide + H2O + L-methionine zwitterion in the intracellular. MNXR61474_i (EC 1.8.4.12), encoded by MetaCyc_GIWX_2169_MONOMER.
- thioredoxin + a protein-L-methionine-(S)-S-oxide <-> thioredoxin disulfide + H2O + L-methionine zwitterion in the intracellular. MNXR63596_i (EC 1.8.4.11), encoded by MetaCyc_GIWX_1836_MONOMER.
- thioredoxin + L-methionine (S)-S-oxide zwitterion <-> thioredoxin disulfide + H2O + L-methionine zwitterion in the intracellular. L-methionine:thioredoxin-disulfide S-oxidoreductase (EC 1.8.4.11, 1.8.4.13), encoded by MetaCyc_GIWX_1396_MONOMER.
- H2O + a protein with N-terminal methionine <-> L-methionine zwitterion + a peptide in the intracellular. MNXR61744_i (EC 3.4.11.18), encoded by MetaCyc_GIWX_3350_MONOMER or MetaCyc_GIWX_3488_MONOMER.
- H2O + peptidoglycan <-> N-acetylmuramate + a peptide in the intracellular. MNXR61806_i (EC 3.4.24.32, 3.5.1.28), encoded by MetaCyc_GIWX_489_MONOMER or MetaCyc_GIWX_771_MONOMER or MetaCyc_GIWX_2372_MONOMER or MetaCyc_GIWX_2709_MONOMER or MetaCyc_GIWX_2877_MONOMER or MetaCyc_GIWX_2975_MONOMER or MetaCyc_GIWX_2976_MONOMER or MetaCyc_GIWX_1430_MONOMER or MetaCyc_GIWX_1438_MONOMER or MetaCyc_GIWX_3334_MONOMER.
- protein polypeptide chain <-> a peptide in the intracellular. MNXR61742_i (EC 3.4.11.15, 3.4.11.20, 3.4.11.21, 3.4.11.3, 3.4.11.6, 3.4.18.1, 3.4.21.-, 3.4.21.1, 3.4.21.10, 3.4.21.100, 3.4.21.102, 3.4.21.103, 3.4.21.106, 3.4.21.107, 3.4.21.108, 3.4.21.109, 3.4.21.112, 3.4.21.117, 3.4.21.118, 3.4.21.12, 3.4.21.19, 3.4.21.2, 3.4.21.20, 3.4.21.25, 3.4.21.26, 3.4.21.3, 3.4.21.34, 3.4.21.35, 3.4.21.36, 3.4.21.37, 3.4.21.39, 3.4.21.4, 3.4.21.48, 3.4.21.49, 3.4.21.50, 3.4.21.53, 3.4.21.57, 3.4.21.59, 3.4.21.61, 3.4.21.62, 3.4.21.63, 3.4.21.64, 3.4.21.65, 3.4.21.66, 3.4.21.67, 3.4.21.70, 3.4.21.71, 3.4.21.76, 3.4.21.78, 3.4.21.79, 3.4.21.80, 3.4.21.81, 3.4.21.82, 3.4.21.90, 3.4.21.91, 3.4.21.92, 3.4.21.93, 3.4.21.94, 3.4.21.96, 3.4.21.97, 3.4.21.99, 3.4.22.1, 3.4.22.10, 3.4.22.15, 3.4.22.16, 3.4.22.2, 3.4.22.25, 3.4.22.27, 3.4.22.3, 3.4.22.30, 3.4.22.31, 3.4.22.32, 3.4.22.33, 3.4.22.34, 3.4.22.35, 3.4.22.37, 3.4.22.38, 3.4.22.39, 3.4.22.41, 3.4.22.42, 3.4.22.43, 3.4.22.44, 3.4.22.46, 3.4.22.47, 3.4.22.48, 3.4.22.50, 3.4.22.51, 3.4.22.52, 3.4.22.6, 3.4.22.67, 3.4.22.7, 3.4.22.8, 3.4.23.1, 3.4.23.12, 3.4.23.16, 3.4.23.18, 3.4.23.19, 3.4.23.2, 3.4.23.20, 3.4.23.21, 3.4.23.22, 3.4.23.23, 3.4.23.24, 3.4.23.25, 3.4.23.26, 3.4.23.28, 3.4.23.29, 3.4.23.3, 3.4.23.30, 3.4.23.31, 3.4.23.32, 3.4.23.34, 3.4.23.40, 3.4.23.41, 3.4.23.42, 3.4.23.44, 3.4.23.47, 3.4.23.49, 3.4.23.5, 3.4.24.1, 3.4.24.11, 3.4.24.12, 3.4.24.15, 3.4.24.17, 3.4.24.18, 3.4.24.20, 3.4.24.21, 3.4.24.22, 3.4.24.23, 3.4.24.24, 3.4.24.25, 3.4.24.26, 3.4.24.27, 3.4.24.28, 3.4.24.29, 3.4.24.30, 3.4.24.31, 3.4.24.33, 3.4.24.34, 3.4.24.35, 3.4.24.36, 3.4.24.37, 3.4.24.38, 3.4.24.39, 3.4.24.40, 3.4.24.41, 3.4.24.42, 3.4.24.43, 3.4.24.44, 3.4.24.45, 3.4.24.46, 3.4.24.47, 3.4.24.48, 3.4.24.49, 3.4.24.50, 3.4.24.51, 3.4.24.52, 3.4.24.53, 3.4.24.54, 3.4.24.6, 3.4.24.60, 3.4.24.61, 3.4.24.62, 3.4.24.63, 3.4.24.65, 3.4.24.66, 3.4.24.67, 3.4.24.69, 3.4.24.72, 3.4.24.73, 3.4.24.74, 3.4.24.78, 3.4.24.81, 3.4.24.83, 3.4.24.85, 3.4.25.1, 5.3.4.1), encoded by MetaCyc_GIWX_3453_MONOMER or MetaCyc_GIWX_2221_MONOMER or MetaCyc_GIWX_3103_MONOMER or MetaCyc_GIWX_3100_MONOMER or MetaCyc_GIWX_1832_MONOMER or MetaCyc_GIWX_832_MONOMER or MetaCyc_GIWX_833_MONOMER.
- H2O + a peptide with a leader sequence <-> a leader sequence + a peptide in the intracellular. MNXR61786_i (EC 3.4.21.89), encoded by MetaCyc_GIWX_602_MONOMER or MetaCyc_GIWX_2257_MONOMER.
- L-proline + a peptide <-> a L-prolyl peptide + H2O in the intracellular. MNXR61747_i (EC 3.4.11.5), encoded by MetaCyc_GIWX_1945_MONOMER.
- a peptide <-> a collagen in the intracellular. MNXR61805_i (EC 3.4.24.3, 3.4.24.7), encoded by MetaCyc_GIWX_1615_MONOMER.
- H2O + protein polypeptide chain <-> a peptide in the intracellular. MNXR61807_i (EC 3.4.24.-, 3.4.24.55, 3.4.24.76, 3.4.24.77), encoded by MetaCyc_GIWX_3453_MONOMER.
- oligopeptide <-> a peptide in the intracellular. MNXR61783_i (EC 3.4.21.83, 3.4.24.16, 3.4.24.70), encoded by MetaCyc_GIWX_3453_MONOMER.
- H2O + a peptide <-> an L-amino acid + a peptide in the intracellular. MNXR61739_i (EC 3.4.11.1, 3.4.11.14, 3.4.11.16, 3.4.11.9, 3.4.16.5, 3.4.17.1, 3.4.17.18, 3.4.17.19), encoded by MetaCyc_GIWX_2441_MONOMER or MetaCyc_GIWX_2634_MONOMER or MetaCyc_GIWX_3230_MONOMER or MetaCyc_GIWX_440_MONOMER.
- L-proline + an L-amino acid <-> a dipeptide with proline at carboxy terminal + H2O in the intracellular. MNXR36926_i (EC 3.4.13.9), encoded by MetaCyc_GIWX_1944_MONOMER.
- aspartate(1-) + an L-amino acid <-> β-aspartyl dipeptide + H2O in the intracellular. MNXR37938_i (EC 3.4.19.-), encoded by MetaCyc_GIWX_3326_MONOMER.
- an L-amino acid + L-aspartate(1-) <-> a dipetide with aspartate at N-terminal + H2O in the intracellular. MNXR36924_i (EC 3.4.13.21), encoded by MetaCyc_GIWX_1231_MONOMER or MetaCyc_GIWX_3235_MONOMER.
- H2O + protein polypeptide chain <-> an L-amino acid + a peptide in the intracellular. MNXR61741_i (EC 3.4.11.-, 3.4.11.13, 3.4.11.22, 3.4.11.23), encoded by MetaCyc_GIWX_2441_MONOMER or MetaCyc_GIWX_2634_MONOMER or MetaCyc_GIWX_3230_MONOMER.
- H2O + tripeptide <-> an L-amino acid + dipeptide in the intracellular. MNXR61746_i (EC 3.4.11.4), encoded by MetaCyc_GIWX_484_MONOMER.
- H2O + a O-sialoglycoprotein <-> a peptide in the intracellular. MNXR61809_i (EC 3.4.24.57), encoded by MetaCyc_GIWX_3213_MONOMER.
- a peptide + L-glutamate <-> a L-glutamyl peptide + H2O in the intracellular. MNXR61748_i (EC 3.4.11.7), encoded by MetaCyc_GIWX_245_MONOMER.
- H(+) + thioredoxin disulfide + HSO(3)(-) + hydrogen sulfide <-> thioredoxin + trioxidosulfanidosulfate(1-) in the intracellular. MNXR63944_i (EC 2.8.1.-), encoded by MetaCyc_GIWX_1160_MONOMER or MetaCyc_GIWX_2452_MONOMER.
- thioredoxin + ribonucleoside diphosphate <-> thioredoxin disulfide + H2O + 2'-deoxyribonucleoside diphosphate in the intracellular. 2'-Deoxyribonucleoside diphosphate:oxidized-thioredoxin 2'-oxidoreductase (EC 1.17.4.1), encoded by MetaCyc_GIWX_2653_MONOMER.
- thioredoxin <-> thioredoxin disulfide + 2 e(-) in the intracellular. MNXR64198_i, no gene assigned.
- H(+) + thioredoxin + glycine + phosphate <-> thioredoxin disulfide + NH4(+) + H2O + acetyl phosphate(2-) in the intracellular. acetyl-phosphate ammonia:thioredoxin disulfide oxidoreductase(glycine-forming) (EC 1.21.4.2), encoded by MetaCyc_GIWX_1266_MONOMER or MetaCyc_GIWX_1271_MONOMER or MetaCyc_GIWX_1272_MONOMER.
- H2O + a [protein]-L-glutamine <-> NH4(+) + peptidyl-glutamate in the intracellular. MNXR61902_i (EC 3.5.1.44), encoded by MetaCyc_GIWX_2589_MONOMER.
- H(+) + diphosphate(3-) + N-acetylmuramoyl-L-alanyl-D-isoglutaminyl-N-(β-D-asparaginyl)-L-lysyl-D-alanyl-D-alanine-diphosphoundecaprenyl-N-acetylglucosamine + AMP <-> N-acetylmuramoyl-L-alanyl-D-isoglutaminyl-N-(β-D-asparatyl)-L-lysyl-D-alanyl-D-alanine-diphosphoundecaprenyl-N-acetylglucosamine + NH4(+) + ATP in the intracellular. MNXR21397_i (EC 6.3.1.-), encoded by MetaCyc_GIWX_2543_MONOMER.
- H2O + 4-aminoimidazole <-> 2 H(+) + NH4(+) + 4-imidazolone in the intracellular. MNXR37249_i (EC 3.5.4.8), no gene assigned.
- H(+) + H2O + 4-imidazolone <-> N-formimidoylglycine zwitterion in the intracellular. MNXR37275_i (EC 3.5.2.-), no gene assigned.
- H(+) + NH4(+) <-> NH4(+) in the intracellular. MNXR24226_i, no gene assigned.
- H(+) + 3-amino-L-alanine + H2O <-> 2 NH4(+) + pyruvate in the intracellular. 2,3-diaminopropanoate ammonia-lyase (adding water; pyruvate-forming) (EC 4.3.1.15), encoded by MetaCyc_GIWX_2748_MONOMER.
- an alkylamine + a [protein]-L-glutamine <-> NH4(+) + a protein-N5-alkylglutamine in the intracellular. MNXR61515_i (EC 2.3.2.13), encoded by MetaCyc_GIWX_2185_MONOMER.
- NH4(+) + 2 H2O + 3 NAD(+) <-> nitrite + 3 NADH(2-) + 4 H(+) in the intracellular. RXN-13854, encoded by MetaCyc_GIWX_1687_MONOMER.
- H2O + fluoroacetaldehyde + NAD(+) <-> 2 H(+) + NADH(2-) + fluoroacetate in the intracellular. fluoroacetaldehyde:NAD+ oxidoreductase (EC 1.2.1.69), no gene assigned.
- H2O + fatty aldehyde + NAD(+) <-> 2 H(+) + NADH(2-) + a 2,3,4-saturated fatty acid in the intracellular. MNXR64144_i (EC 1.2.1.-), no gene assigned.
- diphosphate(3-) + AMP + a 2,3,4-saturated fatty acyl CoA <-> CoA + ATP + a 2,3,4-saturated fatty acid in the intracellular. MNXR61858_i (EC 6.2.1.3), encoded by MetaCyc_GIWX_2419_MONOMER.
- H(+) + NADH(2-) + a trans hexadecenoyl-[acp] <-> a palmitoyl-[acp] + NAD(+) in the intracellular. MNXR23954_i (EC 1.3.1.9), no gene assigned.
- H2O + a palmitoyl-[acp] <-> H(+) + palmitate + holo-[acyl-carrier protein] in the intracellular. MNXR37887_i (EC 3.1.2.14), no gene assigned.
- H2O + a stearoyl-[acp] <-> H(+) + stearate + holo-[acyl-carrier protein] in the intracellular. MNXR63775_i (EC 3.1.2.14), no gene assigned.
- petroselinate + holo-[acyl-carrier protein] <-> a petroselinoyl-[acp] + H2O in the intracellular. MNXR37889_i (EC 3.1.2.14), no gene assigned.
- H2O + an oleoyl-[acp] <-> oleate + holo-[acyl-carrier protein] in the intracellular. MNXR36854_i (EC 3.1.2.14), no gene assigned.
- 1-palmitoyl-sn-glycerol 3-phosphate + a palmitoyl-[acp] <-> dipalmitoyl phosphatidate + holo-[acyl-carrier protein] in the intracellular. MNXR38007_i (EC 2.3.1.51), no gene assigned.
- a cis-delta17-C36:1-[acp] + a malonyl-[acp] <-> a cis-delta19-3-oxo-C38:1-[acp] + CO(2) + holo-[acyl-carrier protein] in the intracellular. MNXR64009_i (EC 2.3.1.41), encoded by MetaCyc_GIWX_3510_MONOMER or MetaCyc_GIWX_3515_MONOMER.
- H(+) + a cis-delta19-3-oxo-C38:1-[acp] + NADPH <-> a cis-delta19-3-hydroxyC38:1-[acp] + NADP(+) in the intracellular. MNXR64012_i (EC 1.1.1.100), no gene assigned.
- H(+) + oxalatosuccinate(3-) + NADPH <-> D-threo-isocitrate(3-) + NADP(+) in the intracellular. MNXR5632_i (EC 1.1.1.-, 1.1.1.42), encoded by MetaCyc_GIWX_456_MONOMER.
- D-threo-isocitrate(3-) + NADP(+) <-> CO(2) + 2-oxoglutarate + NADPH in the intracellular. MNXR3069_i (EC 1.1.1.42), encoded by MetaCyc_GIWX_456_MONOMER.
- D-threo-isocitrate(3-) + NAD(+) <-> NADH(2-) + CO(2) + 2-oxoglutarate in the intracellular. MNXR3068_i (EC 1.1.1.286, 1.1.1.41), encoded by MetaCyc_GIWX_456_MONOMER.
- 2 H(+) + a [2-oxoglutarate dehydrogenase E2 protein] N6-lipoyl-L-lysine + 2-oxoglutarate <-> a [2-oxoglutarate dehydrogenase E2 protein] N6-S-succinyldihydrolipoyl-L-lysine + CO(2) in the intracellular. MNXR19607_i (EC 1.2.4.2), encoded by MetaCyc_GIWX_888_MONOMER or MetaCyc_GIWX_2787_MONOMER.
- H(+) + a [2-oxoglutarate dehydrogenase E2 protein] N6-dihydrolipoyl-L-lysine + succinyl-CoA <-> CoA + a [2-oxoglutarate dehydrogenase E2 protein] N6-S-succinyldihydrolipoyl-L-lysine in the intracellular. MNXR63852_i (EC 2.3.1.61), no gene assigned.
- 2 H(+) + L-2-amino-3-oxobutanoate <-> ammonioacetone + CO(2) in the intracellular. R03758 (EC 1.1.1.103), no gene assigned.
- precorrin-6B + S-adenosyl-L-methionine <-> precorrin-7: C44H52N4O14 + S-adenosyl-L-homocysteine + CO(2) + 3 H(+) in the intracellular. RXN-13824, encoded by MetaCyc_GIWX_962_MONOMER or MetaCyc_GIWX_964_MONOMER.
- 2 H(+) + S-adenosyl-L-homocysteine + cobalt-precorrin-6A <-> S-adenosyl-L-methionine + cobalt-precorrin-5B in the intracellular. MNXR9218_i (EC 2.1.1.195), encoded by MetaCyc_GIWX_961_MONOMER.
- H2O + cobalt-precorrin-5A <-> H(+) + cobalt-precorrin-5B + acetaldehyde in the intracellular. MNXR9226_i (EC 3.7.1.12), encoded by MetaCyc_GIWX_974_MONOMER.
- 4-fluoro-L-threonine zwitterion + acetaldehyde <-> L-threonine zwitterion + fluoroacetaldehyde in the intracellular. fluoroacetaldehyde:L-threonine aldehydetransferase (EC 2.2.1.8), no gene assigned.
- H(+) + NADH(2-) + acetyl-CoA(4-) + acetaldehyde <-> CoA + acetoin + NAD(+) in the intracellular. acetyl-CoA:acetoin O-acetyltransferase (EC 2.3.1.190), no gene assigned.
- H(+) + NADH(2-) + a trans tetradec-2-enoyl-[acp] <-> a myristoyl-[acp] + NAD(+) in the intracellular. MNXR23953_i (EC 1.3.1.9), no gene assigned.
- H(+) + a myristoyl-[acp] + malonyl-CoA <-> CoA + CO(2) + a 3-oxo-palmitoyl-[acp] in the intracellular. MNXR63797_i (EC 2.3.1.41), encoded by MetaCyc_GIWX_3510_MONOMER or MetaCyc_GIWX_3515_MONOMER.
- CO(2) + a 3-oxo-palmitoyl-[acp] + holo-[acyl-carrier protein] <-> a myristoyl-[acp] + a malonyl-[acp] in the intracellular. MNXR37885_i (EC 2.3.1.41), encoded by MetaCyc_GIWX_3510_MONOMER or MetaCyc_GIWX_3515_MONOMER.